One subsystem of cdm-no_metals_controlContext_Model (extrevaro/e-merlin), a genome-scale metabolic model of Pseudomonas putida KT2440: 40 reactions and 75 genes.
The model file names no subsystems; reactions are grouped by the subsystem or pathway that their identifiers have in BiGG, VMH, KEGG or MetaCyc, so a group may be only a fragment of its pathway.

- Calcium [cytosol] + Sodium [periplasm] <=> Calcium [periplasm] + Sodium [cytosol]. Calcium / sodium antiporter (1:1), encoded by PP_0928.
- ATP C10H12N5O13P3 [cytosol] + Cadmium [cytosol] + H2O [cytosol] => ADP C10H12N5O10P2 [cytosol] + Cadmium [periplasm] + H+ [cytosol] + Phosphate [cytosol]. Cadmium (Cd+2) ABC transporter (periplasm) (EC 3.6.3.3, 3.6.3.46), encoded by PP_5139.
- Cadmium [cytosol] + H+ [periplasm] => Cadmium [periplasm] + H+ [cytosol]. Cadmium (Cd+2) transport out via proton antiport (periplasm), encoded by PP_4774.
- Reduced FMN + Isethionic acid + O2 => FMN C17H19N4O9P + Glycolaldehyde + H+ + H2O + Sulfite in the cytosol. FMNH2-dependent monooxygenase (EC 1.14.14.5), encoded by PP_0238 or PP_2765 or PP_3219.
- Reduced FMN + Methanesulfonate + O2 => FMN C17H19N4O9P + Formaldehyde + H+ + H2O + Sulfite in the cytosol. FMNH2-dependent monooxygenase (methanesulfonate) (EC 1.14.14.34, 1.14.14.5, 1.14.14.), encoded by PP_0238.
- Reduced FMN + Ethanesulfonate + O2 => Acetaldehyde + FMN C17H19N4O9P + H+ + H2O + Sulfite in the cytosol. FMNH2-dependent monooxygenase (ethanesulfonate), encoded by PP_0238.
- Butanesulfonate + Reduced FMN + O2 => Butanal C4H8O + FMN C17H19N4O9P + H+ + H2O + Sulfite in the cytosol. FMNH2-dependent monooxygenase (butanesulfonate) (EC 1.14.14.5), encoded by PP_0238.
- Reduced FMN + O2 + Sulfoacetate => FMN C17H19N4O9P + Glyoxylate + H+ + H2O + Sulfite in the cytosol. FMNH2-dependent monooxygenase (sulfoacetate), encoded by PP_0238.
- Fe2+ [cytosol] + H+ [periplasm] => Fe2+ [periplasm] + H+ [cytosol]. Iron (Fe+2) transport out via proton antiport (periplasm), encoded by PP_4774.
- 4 Fe2+ + 4 H+ + O2 => 4 Iron (Fe3+) + 2 H2O in the periplasm. Ferroxidase (EC 1.16.3.1), encoded by PP_1082 or PP_2205 or PP_5380.
- ATP C10H12N5O13P3 [cytosol] + Iron (Fe3+) [periplasm] + H2O [cytosol] => ADP C10H12N5O10P2 [cytosol] + Iron (Fe3+) [cytosol] + H+ [cytosol] + Phosphate [cytosol]. Iron (III) transport via ABC system (periplasm to cytoplasm) (EC 3.6.3.30), encoded by (PP_1078 and PP_4881 and PP_4882) or (PP_1078 and PP_5195 and PP_5196).
- H+ [periplasm] + Mercury charged 2 Hg [cytosol] => H+ [cytosol] + Mercury charged 2 Hg [periplasm]. Mercury (Hg+2) transport out via proton antiport (periplasm), encoded by PP_4774.
- Magnesium [periplasm] => Magnesium [cytosol]. Magnesium (+2) transport in via diffusion, encoded by PP_1843 or PP_4471.
- ATP C10H12N5O13P3 [cytosol] + H2O [cytosol] + Magnesium [periplasm] => ADP C10H12N5O10P2 [cytosol] + H+ [cytosol] + Magnesium [cytosol] + Phosphate [cytosol]. Magnesium (Mg+2) ABC transporter (ubtake, periplasm) (EC 3.6.3.2), encoded by PP_2645.
- 3 H+ [periplasm] + 2 Sodium [cytosol] => 3 H+ [cytosol] + 2 Sodium [periplasm]. Sodium proton antiporter (H:NA is 1.5) (periplasm), encoded by PP_4031.
- 2 H+ [periplasm] + Sodium [cytosol] => 2 H+ [cytosol] + Sodium [periplasm]. Sodium proton antiporter (H:NA is 2) (periplasm), encoded by PP_1132 or PP_3958.
- Ammonium [periplasm] <=> Ammonium [cytosol]. Ammonia reversible transport (periplasm), encoded by PP_2106 or PP_5233.
- H+ [periplasm] + Nitrite [periplasm] <=> H+ [cytosol] + Nitrite [cytosol]. Nitrite transport in via proton symport, reversible (periplasm), encoded by PP_1156 or PP_2092.
- O2 [periplasm] <=> O2 [cytosol]. O2 transport via diffusion (periplasm), encoded by PP_s0001.
- H+ [periplasm] + Phosphate [periplasm] <=> H+ [cytosol] + Phosphate [cytosol]. Phosphate reversible transport via symport (periplasm), encoded by PP_1373 or PP_4103.
- ATP C10H12N5O13P3 [cytosol] + H2O [cytosol] + Selenate [periplasm] => ADP C10H12N5O10P2 [cytosol] + H+ [cytosol] + Phosphate [cytosol] + Selenate [cytosol]. Selenatenate transport via ABC system (periplasm), encoded by (PP_0231 and PP_0232 and PP_0233) or (PP_0237 and PP_0239 and PP_0240) or (PP_4305 and PP_5168 and PP_5170 and PP_5171) or (PP_5168 and PP_5169 and PP_5170 and PP_5171).
- H+ [periplasm] + Sulfate [periplasm] => H+ [cytosol] + Sulfate [cytosol]. Sulfate transport in via proton symport (periplasm to cytoplasm), encoded by PP_0718 or PP_1407.
- Arsenate + 2 Reduced glutathione => Arsenite + Oxidized glutathione + H2O in the cytosol. Arsenate reductase (EC 1.20.4.1), encoded by PP_1645 or PP_1928 or PP_2716.
- 2 Chloride [periplasm] + H+ [cytosol] => 2 Chloride [cytosol] + H+ [periplasm]. Chloride transport out via proton antiport (2:1) (periplasm), encoded by PP_3959.
- ATP C10H12N5O13P3 [cytosol] + Copper [cytosol] + H2O [cytosol] => ADP C10H12N5O10P2 [cytosol] + Copper [periplasm] + H+ [cytosol] + Phosphate [cytosol]. Copper (Cu+2) ABC transporter (periplasm) (EC 3.6.3, 3.6.3.4), encoded by PP_0586.
- Copper [periplasm] => Copper [cytosol]. Copper transport in via permease (no H+), no gene assigned.
- ATP C10H12N5O13P3 [cytosol] + Potassium [periplasm] + H2O [cytosol] => ADP C10H12N5O10P2 [cytosol] + H+ [cytosol] + Potassium [cytosol] + Phosphate [cytosol]. Potassium ABC transporter (periplasm) (EC 3.6.3.10, 3.6.3.12), encoded by PP_4159 and PP_4160 and PP_4161.
- H+ [periplasm] + Potassium [cytosol] => H+ [cytosol] + Potassium [periplasm]. Potassium transport out via proton antiport (periplasm), encoded by PP_0713 or PP_3311 or PP_5066 or PP_5246 or (PP_2225 and PP_2226 and PP_2227 and PP_2228 and PP_2229 and PP_2230).
- H+ [periplasm] + Potassium [periplasm] => H+ [cytosol] + Potassium [cytosol]. Potassium transport in via proton symport (periplasm), encoded by PP_1200 or (PP_0065 and PP_3953) or (PP_0065 and PP_4507).
- H+ [periplasm] + Manganese [cytosol] => H+ [cytosol] + Manganese [periplasm]. Manganese (Mn+2) transport out via proton antiport (periplasm), encoded by PP_4774.
- ATP C10H12N5O13P3 [cytosol] + H2O [cytosol] + Manganese [periplasm] => ADP C10H12N5O10P2 [cytosol] + H+ [cytosol] + Manganese [cytosol] + Phosphate [cytosol]. Manganese Mn2 transport via ABC system periplasm (EC 3.6.3.35), encoded by PP_3801 and PP_3802 and PP_3803.
- H+ [periplasm] + Nickel [cytosol] => H+ [cytosol] + Nickel [periplasm]. Nickle (Ni+2) transport out via proton antiport (periplasm), encoded by PP_4774.
- Nickel [periplasm] => Nickel [cytosol]. Nickel (+2) transport in via permease (no H+), encoded by PP_1843.
- ATP C10H12N5O13P3 [cytosol] + H2O [cytosol] + Nickel [cytosol] => ADP C10H12N5O10P2 [cytosol] + H+ [cytosol] + Nickel [periplasm] + Phosphate [cytosol]. Nickle (Ni+2) ABC transporter (periplasm) (EC 3.6.3.24), encoded by PP_3345 or PP_3346.
- ATP C10H12N5O13P3 [cytosol] + H2O [cytosol] + Nickel [periplasm] => ADP C10H12N5O10P2 [cytosol] + H+ [cytosol] + Nickel [cytosol] + Phosphate [cytosol]. Nickel transport via ABC system (uptake, periplasm) (EC 3.6.3.24), encoded by PP_2645 or (PP_3342 and PP_3343 and PP_3344 and PP_3345 and PP_3346).
- ATP C10H12N5O13P3 [cytosol] + H2O [cytosol] + Zinc [cytosol] => ADP C10H12N5O10P2 [cytosol] + H+ [cytosol] + Phosphate [cytosol] + Zinc [periplasm]. Zinc (Zn+2) ABC transporter, efflux (periplasm) (EC 3.6.3.5), encoded by PP_0041 or PP_5139.
- ATP C10H12N5O13P3 [cytosol] + H2O [cytosol] + Zinc [periplasm] => ADP C10H12N5O10P2 [cytosol] + H+ [cytosol] + Phosphate [cytosol] + Zinc [cytosol]. Zinc (Zn+2) transport via ABC system (periplasm) (EC 3.6.3.5), encoded by (PP_0117 and PP_0118 and PP_0120) or (PP_3801 and PP_3802 and PP_3803).
- H+ [periplasm] + Zinc [cytosol] => H+ [cytosol] + Zinc [periplasm]. Zinc (Zn+2) transport out via proton antiport (periplasm), encoded by PP_4774.
- Co2+ [cytosol] + H+ [periplasm] => Co2+ [periplasm] + H+ [cytosol]. Cobalt (Co+2) transport out via proton antiport (periplasm), encoded by PP_4774.
- Co2+ [periplasm] => Co2+ [cytosol]. Cobalt transport in via permease (no H+), encoded by PP_1843 or PP_2955.

Subsystem: Inorganic Ion Transport and Metabolism